One subsystem of modelPP_galactosidase (edkerk/pcSecYeastSpecies), a genome-scale metabolic model of Komagataella phaffii GS115: 6212 reactions and 186 genes (part 21 of 29).
The model file names no subsystems; reactions are grouped by the subsystem or pathway that their identifiers have in BiGG, VMH, KEGG or MetaCyc, so a group may be only a fragment of its pathway.

4387. PAS_chr4_0008_export sp to cytosol
   PAS_chr4_0008_sp [endoplasmic reticulum] → PAS_chr4_0008_sp [cytoplasm]

4388. PAS_chr4_0008_M9_Survaliancecplx formation of misfoled protein_Yos9p_Hrd1p_Hrd3p
   8 Ubiquitin_for_Transfer [cytoplasm] + PAS_chr4_0008_M9_misf_G5 [endoplasmic reticulum] → 8 Ubiquitin [cytoplasm] + PAS_chr4_0008_M9_misf_G6 [cytoplasm]

4389. PAS chr4 0008 M9 ERAD sec Dsk2p Rad23p Png1p Uba1p complex
   PAS_chr4_0008_M9_misf_G6 [cytoplasm] → 2 N-Acetyl-D-glucosamine 1-phosphate [cytoplasm] + 7 D-Mannose [endoplasmic reticulum] + PAS_chr4_0008_misfolding [cytoplasm]

4390. PAS_chr4_0008_M8_COPII_common_ERGLA_Sec12p_Sar1p_Sec23p_Sec24p_Erv29p COPII formation
   PAS_chr4_0008_M8_COP_coated [endoplasmic reticulum] → PAS_chr4_0008_M8_COP_coated [cytoplasm]

4391. PAS_chr4_0008_M8_COPII_common_ERGLA_Ypt1p_Uso1p_bug1p_Bet3p_Bet5p_Trs20p_Trs23p_Trs31p_Trs33p COPII fusion
   H2O [cytoplasm] + GTP [cytoplasm] + PAS_chr4_0008_M8_COP_coated [cytoplasm] → H+ [cytoplasm] + Phosphate [cytoplasm] + GDP [cytoplasm] + PAS_chr4_0008_M8 [Golgi]

4392. PAS chr4 0008 M8 GNG G4 mature LDSV Arf1p Sec3p Sec5p Sec6p Sec8p Sec10p Sec15p Exo70p Exo84p Sec4p Chc1p Clc1p
   H2O [cytoplasm] + GTP [cytoplasm] + PAS_chr4_0008_M8_GNG_G4_mature [Golgi] → H+ [cytoplasm] + Phosphate [cytoplasm] + GDP [cytoplasm] + PAS_chr4_0008_folding [cell envelope]

4393. FE2t_no_1_fwd_complex_formation
   PAS_chr4_0008_folding [cell envelope] → FE2t_no_1_fwd_complex [cytoplasm]

4394. Importing PAS_chr4_0011 into vm
   PAS_chr4_0011_peptide [cytoplasm] → PAS_chr4_0011_peptide [vacuolar membrane]

4395. export PAS_chr4_0011 subunit from vm
   PAS_chr4_0011_subunit [vacuolar membrane] → PAS_chr4_0011_subunit [cytoplasm]

4396. Importing PAS_chr4_0018 into m
   PAS_chr4_0018_peptide [cytoplasm] → PAS_chr4_0018_peptide [mitochondrion]

4397. export PAS_chr4_0018 subunit from m
   PAS_chr4_0018_subunit [mitochondrion] → PAS_chr4_0018_subunit [cytoplasm]

4398. PAS_chr4_0021_Post_translation_PSTA_sec_BIP_NEFS_complex
   14 H2O [cytoplasm] + 14 ATP [cytoplasm] + PAS_chr4_0021_translocate_3 [cytoplasm] → 14 H+ [cytoplasm] + 14 Phosphate [cytoplasm] + 14 ADP [cytoplasm] + PAS_chr4_0021 [endoplasmic reticulum]

4399. PAS_chr4_0021_Signal peptidase
   H2O [cytoplasm] + PAS_chr4_0021_translocate_3 [cytoplasm] → PAS_chr4_0021 [endoplasmic reticulum] + PAS_chr4_0021_sp [endoplasmic reticulum]

4400. PAS_chr4_0021_export sp to cytosol
   PAS_chr4_0021_sp [endoplasmic reticulum] → PAS_chr4_0021_sp [cytoplasm]

4401. PAS_chr4_0021_M9_Survaliancecplx formation of misfoled protein_Yos9p_Hrd1p_Hrd3p
   8 Ubiquitin_for_Transfer [cytoplasm] + PAS_chr4_0021_M9_misf_G5 [endoplasmic reticulum] → 8 Ubiquitin [cytoplasm] + PAS_chr4_0021_M9_misf_G6 [cytoplasm]

4402. PAS chr4 0021 M9 ERAD sec Dsk2p Rad23p Png1p Uba1p complex
   PAS_chr4_0021_M9_misf_G6 [cytoplasm] → 2 N-Acetyl-D-glucosamine 1-phosphate [cytoplasm] + 7 D-Mannose [endoplasmic reticulum] + PAS_chr4_0021_misfolding [cytoplasm]

4403. PAS_chr4_0021_M8_COPII_common_ERGLA_Sec12p_Sar1p_Sec23p_Sec24p_Erv29p COPII formation
   PAS_chr4_0021_M8_COP_coated [endoplasmic reticulum] → PAS_chr4_0021_M8_COP_coated [cytoplasm]

4404. PAS_chr4_0021_M8_COPII_common_ERGLA_Ypt1p_Uso1p_bug1p_Bet3p_Bet5p_Trs20p_Trs23p_Trs31p_Trs33p COPII fusion
   H2O [cytoplasm] + GTP [cytoplasm] + PAS_chr4_0021_M8_COP_coated [cytoplasm] → H+ [cytoplasm] + Phosphate [cytoplasm] + GDP [cytoplasm] + PAS_chr4_0021_M8 [Golgi]

4405. PAS chr4 0021 M8 GNG G4 mature transportFromGolgiToOthercompartment
   PAS_chr4_0021_M8_GNG_G4_mature [Golgi] → PAS_chr4_0021_folding [Golgi membrane]

4406. NDP3g_no_1_fwd_complex_formation
   PAS_chr4_0021_folding [Golgi membrane] → NDP3g_no_1_fwd_complex [cytoplasm]

4407. PAS_chr4_0052_Post_translation_PSTA_sec_BIP_NEFS_complex
   11 H2O [cytoplasm] + 11 ATP [cytoplasm] + PAS_chr4_0052_translocate_3 [cytoplasm] → 11 H+ [cytoplasm] + 11 Phosphate [cytoplasm] + 11 ADP [cytoplasm] + PAS_chr4_0052 [endoplasmic reticulum]

4408. PAS_chr4_0052_Signal peptidase
   H2O [cytoplasm] + PAS_chr4_0052_translocate_3 [cytoplasm] → PAS_chr4_0052 [endoplasmic reticulum] + PAS_chr4_0052_sp [endoplasmic reticulum]

4409. PAS_chr4_0052_export sp to cytosol
   PAS_chr4_0052_sp [endoplasmic reticulum] → PAS_chr4_0052_sp [cytoplasm]

4410. PAS chr4 0052 M9 ERADM sec Sbh1p Sss1p Ssh1p Cdc48p Ubx2p Ufd1p Npl4p complex
   8 Ubiquitin_for_Transfer [cytoplasm] + PAS_chr4_0052_M9_misf_G5 [endoplasmic reticulum] → 8 Ubiquitin [cytoplasm] + PAS_chr4_0052_M9_misf_G6 [cytoplasm]

4411. PAS chr4 0052 M9 ERAD sec Dsk2p Rad23p Png1p Uba1p complex
   PAS_chr4_0052_M9_misf_G6 [cytoplasm] → 6 N-Acetyl-D-glucosamine 1-phosphate [cytoplasm] + 21 D-Mannose [endoplasmic reticulum] + PAS_chr4_0052_misfolding [cytoplasm]

4412. PAS_chr4_0052_M8_COPII_common_ERGLA_Sec12p_Sar1p_Sec23p_Sec24p_Erv29p COPII formation
   PAS_chr4_0052_M8_COP_coated [endoplasmic reticulum] → PAS_chr4_0052_M8_COP_coated [cytoplasm]

4413. PAS_chr4_0052_M8_COPII_common_ERGLA_Ypt1p_Uso1p_bug1p_Bet3p_Bet5p_Trs20p_Trs23p_Trs31p_Trs33p COPII fusion
   H2O [cytoplasm] + GTP [cytoplasm] + PAS_chr4_0052_M8_COP_coated [cytoplasm] → H+ [cytoplasm] + Phosphate [cytoplasm] + GDP [cytoplasm] + PAS_chr4_0052_M8 [Golgi]

4414. PAS chr4 0052 M8 GNG G4 mature GLER COPI formation Arf1p Gea2p Rer1p Erd2p Cop1p Sec26p Sec27p Sec21p Ret2p Sec28p Ret3p
   2 H2O [cytoplasm] + 2 GTP [cytoplasm] + PAS_chr4_0052_M8_GNG_G4_mature [Golgi] → 2 H+ [cytoplasm] + 2 Phosphate [cytoplasm] + 2 GDP [cytoplasm] + PAS_chr4_0052_M8_GNG_G4_mature_COPI_G1 [cytoplasm]

4415. PAS chr4 0052 M8 GNG G4 mature GLER COPI uncoating and fission Rer1p Ret2p Cop1p Sec27p Sec21p Bet1p
   PAS_chr4_0052_M8_GNG_G4_mature_COPI_G1 [cytoplasm] → PAS_chr4_0052_mature [endoplasmic reticulum]

4416. PAS_chr4_0052_M8_GNG_G4_mature_GLER3_final demand
   PAS_chr4_0052_mature [endoplasmic reticulum] → PAS_chr4_0052_folding [endoplasmic reticulum membrane]

4417. DESAT18_10_no_1_fwd_complex_formation
   PAS_chr4_0052_folding [endoplasmic reticulum membrane] → DESAT18_10_no_1_fwd_complex [cytoplasm]

4418. PAS_chr4_0055_Post_translation_PSTA_sec_BIP_NEFS_complex
   14 H2O [cytoplasm] + 14 ATP [cytoplasm] + PAS_chr4_0055_translocate_3 [cytoplasm] → 14 H+ [cytoplasm] + 14 Phosphate [cytoplasm] + 14 ADP [cytoplasm] + PAS_chr4_0055 [endoplasmic reticulum]

4419. PAS_chr4_0055_Signal peptidase
   H2O [cytoplasm] + PAS_chr4_0055_translocate_3 [cytoplasm] → PAS_chr4_0055 [endoplasmic reticulum] + PAS_chr4_0055_sp [endoplasmic reticulum]

4420. PAS_chr4_0055_export sp to cytosol
   PAS_chr4_0055_sp [endoplasmic reticulum] → PAS_chr4_0055_sp [cytoplasm]

4421. PAS_chr4_0055_Survaliancecplx formation of misfoled protein_Yos9p_Hrd1p_Hrd3p
   8 Ubiquitin_for_Transfer [cytoplasm] + PAS_chr4_0055_misf_G5 [endoplasmic reticulum] → 8 Ubiquitin [cytoplasm] + PAS_chr4_0055_misf_G6 [cytoplasm]

4422. PAS_chr4_0055_COPII_common_ERGLA_Sec12p_Sar1p_Sec23p_Sec24p_Erv29p COPII formation
   PAS_chr4_0055_COP_coated [endoplasmic reticulum] → PAS_chr4_0055_COP_coated [cytoplasm]

4423. PAS_chr4_0055_COPII_common_ERGLA_Ypt1p_Uso1p_bug1p_Bet3p_Bet5p_Trs20p_Trs23p_Trs31p_Trs33p COPII fusion
   H2O [cytoplasm] + GTP [cytoplasm] + PAS_chr4_0055_COP_coated [cytoplasm] → H+ [cytoplasm] + Phosphate [cytoplasm] + GDP [cytoplasm] + PAS_chr4_0055 [Golgi]

4424. PAS chr4 0055 mature transportFromGolgiToOthercompartment
   PAS_chr4_0055_mature [Golgi] → PAS_chr4_0055_folding [mitochondrion]

4425. PPPGOm_no_1_fwd_complex_formation
   PAS_chr4_0055_folding [mitochondrion] → PPPGOm_no_1_fwd_complex [cytoplasm]

4426. PAS_chr4_0063_Post_translation_PSTA_sec_BIP_NEFS_complex
   12 H2O [cytoplasm] + 12 ATP [cytoplasm] + PAS_chr4_0063_translocate_3 [cytoplasm] → 12 H+ [cytoplasm] + 12 Phosphate [cytoplasm] + 12 ADP [cytoplasm] + PAS_chr4_0063 [endoplasmic reticulum]

4427. PAS_chr4_0063_Signal peptidase
   H2O [cytoplasm] + PAS_chr4_0063_translocate_3 [cytoplasm] → PAS_chr4_0063 [endoplasmic reticulum] + PAS_chr4_0063_sp [endoplasmic reticulum]

4428. PAS_chr4_0063_export sp to cytosol
   PAS_chr4_0063_sp [endoplasmic reticulum] → PAS_chr4_0063_sp [cytoplasm]

4429. PAS chr4 0063 M9 ERADM sec Sbh1p Sss1p Ssh1p Cdc48p Ubx2p Ufd1p Npl4p complex
   8 Ubiquitin_for_Transfer [cytoplasm] + PAS_chr4_0063_M9_misf_G5 [endoplasmic reticulum] → 8 Ubiquitin [cytoplasm] + PAS_chr4_0063_M9_misf_G6 [cytoplasm]

4430. PAS chr4 0063 M9 ERAD sec Dsk2p Rad23p Png1p Uba1p complex
   PAS_chr4_0063_M9_misf_G6 [cytoplasm] → 2 N-Acetyl-D-glucosamine 1-phosphate [cytoplasm] + 7 D-Mannose [endoplasmic reticulum] + PAS_chr4_0063_misfolding [cytoplasm]

4431. PAS_chr4_0063_M8_COPII_common_ERGLA_Sec12p_Sar1p_Sec23p_Sec24p_Erv29p COPII formation
   PAS_chr4_0063_M8_COP_coated [endoplasmic reticulum] → PAS_chr4_0063_M8_COP_coated [cytoplasm]

4432. PAS_chr4_0063_M8_COPII_common_ERGLA_Ypt1p_Uso1p_bug1p_Bet3p_Bet5p_Trs20p_Trs23p_Trs31p_Trs33p COPII fusion
   H2O [cytoplasm] + GTP [cytoplasm] + PAS_chr4_0063_M8_COP_coated [cytoplasm] → H+ [cytoplasm] + Phosphate [cytoplasm] + GDP [cytoplasm] + PAS_chr4_0063_M8 [Golgi]

4433. PAS chr4 0063 M8 GNG G4 mature GLER COPI formation Arf1p Gea2p Rer1p Erd2p Cop1p Sec26p Sec27p Sec21p Ret2p Sec28p Ret3p
   2 H2O [cytoplasm] + 2 GTP [cytoplasm] + PAS_chr4_0063_M8_GNG_G4_mature [Golgi] → 2 H+ [cytoplasm] + 2 Phosphate [cytoplasm] + 2 GDP [cytoplasm] + PAS_chr4_0063_M8_GNG_G4_mature_COPI_G1 [cytoplasm]

4434. PAS chr4 0063 M8 GNG G4 mature GLER COPI uncoating and fission Rer1p Ret2p Cop1p Sec27p Sec21p Bet1p
   PAS_chr4_0063_M8_GNG_G4_mature_COPI_G1 [cytoplasm] → PAS_chr4_0063_mature [endoplasmic reticulum]

4435. PAS_chr4_0063_M8_GNG_G4_mature_GLER3_final demand
   PAS_chr4_0063_mature [endoplasmic reticulum] → PAS_chr4_0063_folding [endoplasmic reticulum membrane]

4436. C14STR_no_2_fwd_complex_formation
   PAS_chr4_0063_folding [endoplasmic reticulum membrane] → C14STR_no_2_fwd_complex [cytoplasm]

4437. C24STRer_no_1_fwd_complex_formation
   PAS_chr4_0063_folding [endoplasmic reticulum membrane] → C24STRer_no_1_fwd_complex [cytoplasm]

4438. Importing PAS_chr4_0101 into m
   PAS_chr4_0101_peptide [cytoplasm] → PAS_chr4_0101_peptide [mitochondrion]

4439. export PAS_chr4_0101 subunit from m
   PAS_chr4_0101_subunit [mitochondrion] → PAS_chr4_0101_subunit [cytoplasm]

4440. PAS_chr4_0111_Post_translation_PSTA_sec_BIP_NEFS_complex
   14 H2O [cytoplasm] + 14 ATP [cytoplasm] + PAS_chr4_0111_translocate_3 [cytoplasm] → 14 H+ [cytoplasm] + 14 Phosphate [cytoplasm] + 14 ADP [cytoplasm] + PAS_chr4_0111 [endoplasmic reticulum]

4441. PAS_chr4_0111_Signal peptidase
   H2O [cytoplasm] + PAS_chr4_0111_translocate_3 [cytoplasm] → PAS_chr4_0111 [endoplasmic reticulum] + PAS_chr4_0111_sp [endoplasmic reticulum]

4442. PAS_chr4_0111_export sp to cytosol
   PAS_chr4_0111_sp [endoplasmic reticulum] → PAS_chr4_0111_sp [cytoplasm]

4443. PAS chr4 0111 M9 ERADM sec Sbh1p Sss1p Ssh1p Cdc48p Ubx2p Ufd1p Npl4p complex
   8 Ubiquitin_for_Transfer [cytoplasm] + PAS_chr4_0111_M9_misf_G5 [endoplasmic reticulum] → 8 Ubiquitin [cytoplasm] + PAS_chr4_0111_M9_misf_G6 [cytoplasm]

4444. PAS chr4 0111 M9 ERAD sec Dsk2p Rad23p Png1p Uba1p complex
   PAS_chr4_0111_M9_misf_G6 [cytoplasm] → 4 N-Acetyl-D-glucosamine 1-phosphate [cytoplasm] + 14 D-Mannose [endoplasmic reticulum] + PAS_chr4_0111_misfolding [cytoplasm]

4445. PAS_chr4_0111_M8_COPII_common_ERGLA_Sec12p_Sar1p_Sec23p_Sec24p_Erv29p COPII formation
   PAS_chr4_0111_M8_COP_coated [endoplasmic reticulum] → PAS_chr4_0111_M8_COP_coated [cytoplasm]

4446. PAS_chr4_0111_M8_COPII_common_ERGLA_Ypt1p_Uso1p_bug1p_Bet3p_Bet5p_Trs20p_Trs23p_Trs31p_Trs33p COPII fusion
   H2O [cytoplasm] + GTP [cytoplasm] + PAS_chr4_0111_M8_COP_coated [cytoplasm] → H+ [cytoplasm] + Phosphate [cytoplasm] + GDP [cytoplasm] + PAS_chr4_0111_M8 [Golgi]

4447. PAS chr4 0111 M8 GNG G4 mature GLER COPI formation Arf1p Gea2p Rer1p Erd2p Cop1p Sec26p Sec27p Sec21p Ret2p Sec28p Ret3p
   2 H2O [cytoplasm] + 2 GTP [cytoplasm] + PAS_chr4_0111_M8_GNG_G4_mature [Golgi] → 2 H+ [cytoplasm] + 2 Phosphate [cytoplasm] + 2 GDP [cytoplasm] + PAS_chr4_0111_M8_GNG_G4_mature_COPI_G1 [cytoplasm]

4448. PAS chr4 0111 M8 GNG G4 mature GLER COPI uncoating and fission Rer1p Ret2p Cop1p Sec27p Sec21p Bet1p
   PAS_chr4_0111_M8_GNG_G4_mature_COPI_G1 [cytoplasm] → PAS_chr4_0111_mature [endoplasmic reticulum]

4449. PAS_chr4_0111_M8_GNG_G4_mature_GLER3_final demand
   PAS_chr4_0111_mature [endoplasmic reticulum] → PAS_chr4_0111_folding [endoplasmic reticulum membrane]

4450. METt2r_no_7_fwd_complex_formation
   PAS_chr4_0111_folding [endoplasmic reticulum membrane] → METt2r_no_7_fwd_complex [cytoplasm]

4451. METt2r_no_7_rvs_complex_formation
   PAS_chr4_0111_folding [endoplasmic reticulum membrane] → METt2r_no_7_rvs_complex [cytoplasm]

4452. Importing PAS_chr4_0120 into m
   PAS_chr4_0120_peptide [cytoplasm] → PAS_chr4_0120_peptide [mitochondrion]

4453. export PAS_chr4_0120 subunit from m
   PAS_chr4_0120_subunit [mitochondrion] → PAS_chr4_0120_subunit [cytoplasm]

4454. Importing PAS_chr4_0122 into m
   PAS_chr4_0122_peptide [cytoplasm] → PAS_chr4_0122_peptide [mitochondrion]

4455. export PAS_chr4_0122 subunit from m
   PAS_chr4_0122_subunit [mitochondrion] → PAS_chr4_0122_subunit [cytoplasm]

4456. Importing PAS_chr4_0138 into m
   PAS_chr4_0138_peptide [cytoplasm] → PAS_chr4_0138_peptide [mitochondrion]

4457. export PAS_chr4_0138 subunit from m
   PAS_chr4_0138_subunit [mitochondrion] → PAS_chr4_0138_subunit [cytoplasm]

4458. Importing PAS_chr4_0142 into m
   PAS_chr4_0142_peptide [cytoplasm] → PAS_chr4_0142_peptide [mitochondrion]

4459. export PAS_chr4_0142 subunit from m
   PAS_chr4_0142_subunit [mitochondrion] → PAS_chr4_0142_subunit [cytoplasm]

4460. PAS_chr4_0149 Signal peptidase
   H2O [cytoplasm] + PAS_chr4_0149_translocate_3 [cytoplasm] → PAS_chr4_0149 [endoplasmic reticulum] + PAS_chr4_0149_sp [endoplasmic reticulum]

4461. PAS_chr4_0149_export sp to cytosol
   PAS_chr4_0149_sp [endoplasmic reticulum] → PAS_chr4_0149_sp [cytoplasm]

4462. PAS chr4 0149 M9 ERADM sec Sbh1p Sss1p Ssh1p Cdc48p Ubx2p Ufd1p Npl4p complex
   8 Ubiquitin_for_Transfer [cytoplasm] + PAS_chr4_0149_M9_misf_G5 [endoplasmic reticulum] → 8 Ubiquitin [cytoplasm] + PAS_chr4_0149_M9_misf_G6 [cytoplasm]

4463. PAS chr4 0149 M9 ERAD sec Dsk2p Rad23p Png1p Uba1p complex
   PAS_chr4_0149_M9_misf_G6 [cytoplasm] → 4 N-Acetyl-D-glucosamine 1-phosphate [cytoplasm] + 14 D-Mannose [endoplasmic reticulum] + PAS_chr4_0149_misfolding [cytoplasm]

4464. PAS_chr4_0149_M8_COPII_common_ERGLA_Sec12p_Sar1p_Sec23p_Sec24p_Erv29p COPII formation
   PAS_chr4_0149_M8_COP_coated [endoplasmic reticulum] → PAS_chr4_0149_M8_COP_coated [cytoplasm]

4465. PAS_chr4_0149_M8_COPII_common_ERGLA_Ypt1p_Uso1p_bug1p_Bet3p_Bet5p_Trs20p_Trs23p_Trs31p_Trs33p COPII fusion
   H2O [cytoplasm] + GTP [cytoplasm] + PAS_chr4_0149_M8_COP_coated [cytoplasm] → H+ [cytoplasm] + Phosphate [cytoplasm] + GDP [cytoplasm] + PAS_chr4_0149_M8 [Golgi]

4466. PAS chr4 0149 M8 GNG G4 mature GLER COPI formation Arf1p Gea2p Rer1p Erd2p Cop1p Sec26p Sec27p Sec21p Ret2p Sec28p Ret3p
   2 H2O [cytoplasm] + 2 GTP [cytoplasm] + PAS_chr4_0149_M8_GNG_G4_mature [Golgi] → 2 H+ [cytoplasm] + 2 Phosphate [cytoplasm] + 2 GDP [cytoplasm] + PAS_chr4_0149_M8_GNG_G4_mature_COPI_G1 [cytoplasm]

4467. PAS chr4 0149 M8 GNG G4 mature GLER COPI uncoating and fission Rer1p Ret2p Cop1p Sec27p Sec21p Bet1p
   PAS_chr4_0149_M8_GNG_G4_mature_COPI_G1 [cytoplasm] → PAS_chr4_0149_mature [endoplasmic reticulum]

4468. PAS_chr4_0149_M8_GNG_G4_mature_GLER3_final demand
   PAS_chr4_0149_mature [endoplasmic reticulum] → PAS_chr4_0149_folding [endoplasmic reticulum membrane]

4469. C22STDSx_no_4_fwd_complex_formation
   PAS_chr4_0149_folding [endoplasmic reticulum membrane] → C22STDSx_no_4_fwd_complex [cytoplasm]

4470. LNS14DMx_no_4_fwd_complex_formation
   PAS_chr4_0149_folding [endoplasmic reticulum membrane] → LNS14DMx_no_4_fwd_complex [cytoplasm]

4471. FCYTB5R_no_1_fwd_complex_formation
   PAS_chr4_0149_folding [endoplasmic reticulum membrane] → FCYTB5R_no_1_fwd_complex [cytoplasm]

4472. SQLErx_no_4_fwd_complex_formation
   PAS_chr4_0149_folding [endoplasmic reticulum membrane] → SQLErx_no_4_fwd_complex [cytoplasm]

4473. Importing PAS_chr4_0152 into p
   PAS_chr4_0152_peptide [cytoplasm] → PAS_chr4_0152_peptide [peroxisome]

4474. export PAS_chr4_0152 subunit from p
   PAS_chr4_0152_subunit [peroxisome] → PAS_chr4_0152_subunit [cytoplasm]

4475. PAS_chr4_0153 Signal peptidase
   H2O [cytoplasm] + PAS_chr4_0153_translocate_3 [cytoplasm] → PAS_chr4_0153 [endoplasmic reticulum] + PAS_chr4_0153_sp [endoplasmic reticulum]

4476. PAS_chr4_0153_export sp to cytosol
   PAS_chr4_0153_sp [endoplasmic reticulum] → PAS_chr4_0153_sp [cytoplasm]

4477. PAS_chr4_0153_GPI_G6_M9_Survaliancecplx formation of misfoled protein_Yos9p_Hrd1p_Hrd3p
   8 Ubiquitin_for_Transfer [cytoplasm] + PAS_chr4_0153_GPI_G6_M9_misf_G5 [endoplasmic reticulum] → 8 Ubiquitin [cytoplasm] + PAS_chr4_0153_GPI_G6_M9_misf_G6 [cytoplasm]

4478. PAS chr4 0153 GPI G6 M9 ERAD sec Dsk2p Rad23p Png1p Uba1p complex
   PAS_chr4_0153_GPI_G6_M9_misf_G6 [cytoplasm] → 10 N-Acetyl-D-glucosamine 1-phosphate [cytoplasm] + 35 D-Mannose [endoplasmic reticulum] + PAS_chr4_0153_misfolding [cytoplasm]

4479. PAS_chr4_0153_GPI_G6_M8_COPII_GPI_ERGLB_Sec13p_Sec31p_Sec16p_Sed4p_Sec5p_Sec17p COPII formation
   PAS_chr4_0153_GPI_G6_M8_GPI_G1_COP [endoplasmic reticulum] → PAS_chr4_0153_GPI_G6_M8_GPI_G2_COP [cytoplasm]

4480. PAS_chr4_0153_GPI_G6_M8_COPII_GPI_ERGLB_Ypt1p_Uso1p_Bet3p_Bet5p_Trs20p_Trs23p_Trs31p_Trs33p_complex COPII fusion
   H2O [cytoplasm] + GTP [cytoplasm] + PAS_chr4_0153_GPI_G6_M8_GPI_G2_COP [cytoplasm] → H+ [cytoplasm] + Phosphate [cytoplasm] + GDP [cytoplasm] + PAS_chr4_0153_GPI_G6_M8 [Golgi]

4481. PAS chr4 0153 GPI G6 M8 GNG G4 mature HDSVI Arf1p Pep12p Swa2p Chc1p Clc1p Apl4p Apl2p Apm1p Aps1p
   H2O [cytoplasm] + GTP [cytoplasm] + PAS_chr4_0153_GPI_G6_M8_GNG_G4_mature [Golgi] → H+ [cytoplasm] + Phosphate [cytoplasm] + GDP [cytoplasm] + PAS_chr4_0153_GPI_G6_M8_GNG_G4_mature [cell envelope]

4482. PAS chr4 0153 GPI G6 M8 GNG G4 mature HDSVII Vps1p Chc1p Clc1p
   H2O [cytoplasm] + GTP [cytoplasm] + PAS_chr4_0153_GPI_G6_M8_GNG_G4_mature [cell envelope] → H+ [cytoplasm] + Phosphate [cytoplasm] + GDP [cytoplasm] + PAS_chr4_0153_folding [extracellular]

4483. pla2_2e_no_1_fwd_complex_formation
   PAS_chr4_0153_folding [extracellular] → pla2_2e_no_1_fwd_complex [cytoplasm]

4484. plbpc_ppe2_no_1_fwd_complex_formation
   PAS_chr4_0153_folding [extracellular] → plbpc_ppe2_no_1_fwd_complex [cytoplasm]

4485. PLBP1I_PPe_no_1_fwd_complex_formation
   PAS_chr4_0153_folding [extracellular] → PLBP1I_PPe_no_1_fwd_complex [cytoplasm]

4486. LPASE_no_2_fwd_complex_formation
   PAS_chr4_0153_folding [extracellular] → LPASE_no_2_fwd_complex [cytoplasm]

4487. lplipa2_no_1_fwd_complex_formation
   PAS_chr4_0153_folding [extracellular] → lplipa2_no_1_fwd_complex [cytoplasm]

4488. pla2_2_no_1_fwd_complex_formation
   PAS_chr4_0153_folding [extracellular] → pla2_2_no_1_fwd_complex [cytoplasm]

4489. plipa2_no_1_fwd_complex_formation
   PAS_chr4_0153_folding [extracellular] → plipa2_no_1_fwd_complex [cytoplasm]

4490. Importing PAS_chr4_0178 into n
   PAS_chr4_0178_peptide [cytoplasm] → PAS_chr4_0178_peptide [nucleus]

4491. export PAS_chr4_0178 subunit from n
   PAS_chr4_0178_subunit [nucleus] → PAS_chr4_0178_subunit [cytoplasm]

4492. PAS_chr4_0198_Post_translation_PSTA_sec_BIP_NEFS_complex
   5 H2O [cytoplasm] + 5 ATP [cytoplasm] + PAS_chr4_0198_translocate_3 [cytoplasm] → 5 H+ [cytoplasm] + 5 Phosphate [cytoplasm] + 5 ADP [cytoplasm] + PAS_chr4_0198 [endoplasmic reticulum]

4493. PAS_chr4_0198_Signal peptidase
   H2O [cytoplasm] + PAS_chr4_0198_translocate_3 [cytoplasm] → PAS_chr4_0198 [endoplasmic reticulum] + PAS_chr4_0198_sp [endoplasmic reticulum]

4494. PAS_chr4_0198_export sp to cytosol
   PAS_chr4_0198_sp [endoplasmic reticulum] → PAS_chr4_0198_sp [cytoplasm]

4495. PAS_chr4_0198_M9_Survaliancecplx formation of misfoled protein_Yos9p_Hrd1p_Hrd3p
   8 Ubiquitin_for_Transfer [cytoplasm] + PAS_chr4_0198_M9_misf_G5 [endoplasmic reticulum] → 8 Ubiquitin [cytoplasm] + PAS_chr4_0198_M9_misf_G6 [cytoplasm]

4496. PAS chr4 0198 M9 ERAD sec Dsk2p Rad23p Png1p Uba1p complex
   PAS_chr4_0198_M9_misf_G6 [cytoplasm] → 2 N-Acetyl-D-glucosamine 1-phosphate [cytoplasm] + 7 D-Mannose [endoplasmic reticulum] + PAS_chr4_0198_misfolding [cytoplasm]

4497. PAS_chr4_0198_M8_COPII_common_ERGLA_Sec12p_Sar1p_Sec23p_Sec24p_Erv29p COPII formation
   PAS_chr4_0198_M8_COP_coated [endoplasmic reticulum] → PAS_chr4_0198_M8_COP_coated [cytoplasm]

4498. PAS_chr4_0198_M8_COPII_common_ERGLA_Ypt1p_Uso1p_Bet3p_Bet5p_Trs20p_Trs23p_Trs31p_Trs33p COPII fusion
   H2O [cytoplasm] + GTP [cytoplasm] + PAS_chr4_0198_M8_COP_coated [cytoplasm] → H+ [cytoplasm] + Phosphate [cytoplasm] + GDP [cytoplasm] + PAS_chr4_0198_M8 [Golgi]

4499. PAS chr4 0198 M8 GNG G4 mature GLER COPI formation Arf1p Gea2p Rer1p Erd2p Cop1p Sec26p Sec27p Sec21p Ret2p Sec28p Ret3p
   2 H2O [cytoplasm] + 2 GTP [cytoplasm] + PAS_chr4_0198_M8_GNG_G4_mature [Golgi] → 2 H+ [cytoplasm] + 2 Phosphate [cytoplasm] + 2 GDP [cytoplasm] + PAS_chr4_0198_M8_GNG_G4_mature_COPI_G1 [cytoplasm]

4500. PAS chr4 0198 M8 GNG G4 mature GLER COPI uncoating and fission Rer1p Ret2p Cop1p Sec27p Sec21p Bet1p
   PAS_chr4_0198_M8_GNG_G4_mature_COPI_G1 [cytoplasm] → PAS_chr4_0198_mature [endoplasmic reticulum]

4501. PAS_chr4_0198_M8_GNG_G4_mature_GLER3_final demand
   PAS_chr4_0198_mature [endoplasmic reticulum] → PAS_chr4_0198_folding [endoplasmic reticulum membrane]

4502. C8STI_no_1_fwd_complex_formation
   PAS_chr4_0198_folding [endoplasmic reticulum membrane] → C8STI_no_1_fwd_complex [cytoplasm]

4503. Importing PAS_chr4_0210 into m
   PAS_chr4_0210_peptide [cytoplasm] → PAS_chr4_0210_peptide [mitochondrion]

4504. export PAS_chr4_0210 subunit from m
   PAS_chr4_0210_subunit [mitochondrion] → PAS_chr4_0210_subunit [cytoplasm]

4505. Importing PAS_chr4_0213 into m
   PAS_chr4_0213_peptide [cytoplasm] → PAS_chr4_0213_peptide [mitochondrion]

4506. export PAS_chr4_0213 subunit from m
   PAS_chr4_0213_subunit [mitochondrion] → PAS_chr4_0213_subunit [cytoplasm]

4507. Importing PAS_chr4_0219 into v
   PAS_chr4_0219_peptide [cytoplasm] → PAS_chr4_0219_peptide [vacuole]

4508. export PAS_chr4_0219 subunit from v
   PAS_chr4_0219_subunit [vacuole] → PAS_chr4_0219_subunit [cytoplasm]

4509. Importing PAS_chr4_0228 into m
   PAS_chr4_0228_peptide [cytoplasm] → PAS_chr4_0228_peptide [mitochondrion]

4510. export PAS_chr4_0228 subunit from m
   PAS_chr4_0228_subunit [mitochondrion] → PAS_chr4_0228_subunit [cytoplasm]

4511. Importing PAS_chr4_0229 into n
   PAS_chr4_0229_peptide [cytoplasm] → PAS_chr4_0229_peptide [nucleus]

4512. export PAS_chr4_0229 subunit from n
   PAS_chr4_0229_subunit [nucleus] → PAS_chr4_0229_subunit [cytoplasm]

4513. Importing PAS_chr4_0239 into n
   PAS_chr4_0239_peptide [cytoplasm] → PAS_chr4_0239_peptide [nucleus]

4514. export PAS_chr4_0239 subunit from n
   PAS_chr4_0239_subunit [nucleus] → PAS_chr4_0239_subunit [cytoplasm]

4515. Importing PAS_chr4_0245 into m
   PAS_chr4_0245_peptide [cytoplasm] → PAS_chr4_0245_peptide [mitochondrion]

4516. export PAS_chr4_0245 subunit from m
   PAS_chr4_0245_subunit [mitochondrion] → PAS_chr4_0245_subunit [cytoplasm]

4517. Importing PAS_chr4_0248 into m
   PAS_chr4_0248_peptide [cytoplasm] → PAS_chr4_0248_peptide [mitochondrion]

4518. export PAS_chr4_0248 subunit from m
   PAS_chr4_0248_subunit [mitochondrion] → PAS_chr4_0248_subunit [cytoplasm]

4519. PAS_chr4_0254_Post_translation_PSTA_sec_BIP_NEFS_complex
   16 H2O [cytoplasm] + 16 ATP [cytoplasm] + PAS_chr4_0254_translocate_3 [cytoplasm] → 16 H+ [cytoplasm] + 16 Phosphate [cytoplasm] + 16 ADP [cytoplasm] + PAS_chr4_0254 [endoplasmic reticulum]

4520. PAS_chr4_0254_Signal peptidase
   H2O [cytoplasm] + PAS_chr4_0254_translocate_3 [cytoplasm] → PAS_chr4_0254 [endoplasmic reticulum] + PAS_chr4_0254_sp [endoplasmic reticulum]

4521. PAS_chr4_0254_export sp to cytosol
   PAS_chr4_0254_sp [endoplasmic reticulum] → PAS_chr4_0254_sp [cytoplasm]

4522. PAS chr4 0254 M9 ERADM sec Sbh1p Sss1p Ssh1p Cdc48p Ubx2p Ufd1p Npl4p complex
   8 Ubiquitin_for_Transfer [cytoplasm] + PAS_chr4_0254_M9_misf_G5 [endoplasmic reticulum] → 8 Ubiquitin [cytoplasm] + PAS_chr4_0254_M9_misf_G6 [cytoplasm]

4523. PAS chr4 0254 M9 ERAD sec Dsk2p Rad23p Png1p Uba1p complex
   PAS_chr4_0254_M9_misf_G6 [cytoplasm] → 4 N-Acetyl-D-glucosamine 1-phosphate [cytoplasm] + 14 D-Mannose [endoplasmic reticulum] + PAS_chr4_0254_misfolding [cytoplasm]

4524. PAS_chr4_0254_M8_COPII_common_ERGLA_Sec12p_Sar1p_Sec23p_Sec24p_Erv29p COPII formation
   PAS_chr4_0254_M8_COP_coated [endoplasmic reticulum] → PAS_chr4_0254_M8_COP_coated [cytoplasm]

4525. PAS_chr4_0254_M8_COPII_common_ERGLA_Ypt1p_Uso1p_bug1p_Bet3p_Bet5p_Trs20p_Trs23p_Trs31p_Trs33p COPII fusion
   H2O [cytoplasm] + GTP [cytoplasm] + PAS_chr4_0254_M8_COP_coated [cytoplasm] → H+ [cytoplasm] + Phosphate [cytoplasm] + GDP [cytoplasm] + PAS_chr4_0254_M8 [Golgi]

4526. PAS chr4 0254 M8 GNG G4 mature GLER COPI formation Arf1p Gea2p Rer1p Erd2p Cop1p Sec26p Sec27p Sec21p Ret2p Sec28p Ret3p
   2 H2O [cytoplasm] + 2 GTP [cytoplasm] + PAS_chr4_0254_M8_GNG_G4_mature [Golgi] → 2 H+ [cytoplasm] + 2 Phosphate [cytoplasm] + 2 GDP [cytoplasm] + PAS_chr4_0254_M8_GNG_G4_mature_COPI_G1 [cytoplasm]

4527. PAS chr4 0254 M8 GNG G4 mature GLER COPI uncoating and fission Rer1p Ret2p Cop1p Sec27p Sec21p Bet1p
   PAS_chr4_0254_M8_GNG_G4_mature_COPI_G1 [cytoplasm] → PAS_chr4_0254_mature [endoplasmic reticulum]

4528. PAS_chr4_0254_M8_GNG_G4_mature_GLER3_final demand
   PAS_chr4_0254_mature [endoplasmic reticulum] → PAS_chr4_0254_folding [endoplasmic reticulum membrane]

4529. PUTA3_no_2_fwd_complex_formation
   PAS_chr4_0254_folding [endoplasmic reticulum membrane] → PUTA3_no_2_fwd_complex [cytoplasm]

4530. PUTA3_no_2_rvs_complex_formation
   PAS_chr4_0254_folding [endoplasmic reticulum membrane] → PUTA3_no_2_rvs_complex [cytoplasm]

4531. PAS_chr4_0259_Post_translation_PSTA_sec_BIP_NEFS_complex
   12 H2O [cytoplasm] + 12 ATP [cytoplasm] + PAS_chr4_0259_translocate_3 [cytoplasm] → 12 H+ [cytoplasm] + 12 Phosphate [cytoplasm] + 12 ADP [cytoplasm] + PAS_chr4_0259 [endoplasmic reticulum]

4532. PAS_chr4_0259_Signal peptidase
   H2O [cytoplasm] + PAS_chr4_0259_translocate_3 [cytoplasm] → PAS_chr4_0259 [endoplasmic reticulum] + PAS_chr4_0259_sp [endoplasmic reticulum]

4533. PAS_chr4_0259_export sp to cytosol
   PAS_chr4_0259_sp [endoplasmic reticulum] → PAS_chr4_0259_sp [cytoplasm]

4534. PAS_chr4_0259_ERADM_sec_Sbh1p_Sss1p_Ssh1p_Cdc48p_Ubx2p_Ufd1p_Npl4p_complex
   8 Ubiquitin_for_Transfer [cytoplasm] + PAS_chr4_0259_misf_G5 [endoplasmic reticulum] → 8 Ubiquitin [cytoplasm] + PAS_chr4_0259_misf_G6 [cytoplasm]

4535. PAS_chr4_0259_COPII_common_ERGLA_Sec12p_Sar1p_Sec23p_Sec24p_Erv29p COPII formation
   PAS_chr4_0259_COP_coated [endoplasmic reticulum] → PAS_chr4_0259_COP_coated [cytoplasm]

4536. PAS_chr4_0259_COPII_common_ERGLA_Ypt1p_Uso1p_bug1p_Bet3p_Bet5p_Trs20p_Trs23p_Trs31p_Trs33p COPII fusion
   H2O [cytoplasm] + GTP [cytoplasm] + PAS_chr4_0259_COP_coated [cytoplasm] → H+ [cytoplasm] + Phosphate [cytoplasm] + GDP [cytoplasm] + PAS_chr4_0259 [Golgi]

4537. PAS chr4 0259 mature GLER COPI formation Arf1p Gea2p Rer1p Erd2p Cop1p Sec26p Sec27p Sec21p Ret2p Sec28p Ret3p
   2 H2O [cytoplasm] + 2 GTP [cytoplasm] + PAS_chr4_0259_mature [Golgi] → 2 H+ [cytoplasm] + 2 Phosphate [cytoplasm] + 2 GDP [cytoplasm] + PAS_chr4_0259_mature_COPI_G1 [cytoplasm]

4538. PAS chr4 0259 mature GLER COPI uncoating and fission Rer1p Ret2p Cop1p Sec27p Sec21p Bet1p
   PAS_chr4_0259_mature_COPI_G1 [cytoplasm] → PAS_chr4_0259_mature [endoplasmic reticulum]

4539. PAS_chr4_0259_mature_GLER3_final demand
   PAS_chr4_0259_mature [endoplasmic reticulum] → PAS_chr4_0259_folding [endoplasmic reticulum membrane]

4540. FCYTDESAT18_no_1_fwd_complex_formation
   PAS_chr4_0259_folding [endoplasmic reticulum membrane] → FCYTDESAT18_no_1_fwd_complex [cytoplasm]

4541. PAS_chr4_0264_Post_translation_PSTA_sec_BIP_NEFS_complex
   6 H2O [cytoplasm] + 6 ATP [cytoplasm] + PAS_chr4_0264_translocate_3 [cytoplasm] → 6 H+ [cytoplasm] + 6 Phosphate [cytoplasm] + 6 ADP [cytoplasm] + PAS_chr4_0264 [endoplasmic reticulum]

4542. PAS_chr4_0264_Signal peptidase
   H2O [cytoplasm] + PAS_chr4_0264_translocate_3 [cytoplasm] → PAS_chr4_0264 [endoplasmic reticulum] + PAS_chr4_0264_sp [endoplasmic reticulum]

4543. PAS_chr4_0264_export sp to cytosol
   PAS_chr4_0264_sp [endoplasmic reticulum] → PAS_chr4_0264_sp [cytoplasm]

4544. PAS_chr4_0264_ERADM_sec_Sbh1p_Sss1p_Ssh1p_Cdc48p_Ubx2p_Ufd1p_Npl4p_complex
   8 Ubiquitin_for_Transfer [cytoplasm] + PAS_chr4_0264_misf_G5 [endoplasmic reticulum] → 8 Ubiquitin [cytoplasm] + PAS_chr4_0264_misf_G6 [cytoplasm]

4545. PAS_chr4_0264_COPII_common_ERGLA_Sec12p_Sar1p_Sec23p_Sec24p_Erv29p COPII formation
   PAS_chr4_0264_COP_coated [endoplasmic reticulum] → PAS_chr4_0264_COP_coated [cytoplasm]

4546. PAS_chr4_0264_COPII_common_ERGLA_Ypt1p_Uso1p_bug1p_Bet3p_Bet5p_Trs20p_Trs23p_Trs31p_Trs33p COPII fusion
   H2O [cytoplasm] + GTP [cytoplasm] + PAS_chr4_0264_COP_coated [cytoplasm] → H+ [cytoplasm] + Phosphate [cytoplasm] + GDP [cytoplasm] + PAS_chr4_0264 [Golgi]

4547. PAS chr4 0264 mature GLER COPI formation Arf1p Gea2p Rer1p Erd2p Cop1p Sec26p Sec27p Sec21p Ret2p Sec28p Ret3p
   2 H2O [cytoplasm] + 2 GTP [cytoplasm] + PAS_chr4_0264_mature [Golgi] → 2 H+ [cytoplasm] + 2 Phosphate [cytoplasm] + 2 GDP [cytoplasm] + PAS_chr4_0264_mature_COPI_G1 [cytoplasm]

4548. PAS chr4 0264 mature GLER COPI uncoating and fission Rer1p Ret2p Cop1p Sec27p Sec21p Bet1p
   PAS_chr4_0264_mature_COPI_G1 [cytoplasm] → PAS_chr4_0264_mature [endoplasmic reticulum]

4549. PAS_chr4_0264_mature_GLER3_final demand
   PAS_chr4_0264_mature [endoplasmic reticulum] → PAS_chr4_0264_folding [endoplasmic reticulum membrane]

4550. DOLPPP_no_1_fwd_complex_formation
   PAS_chr4_0264_folding [endoplasmic reticulum membrane] → DOLPPP_no_1_fwd_complex [cytoplasm]

4551. Importing PAS_chr4_0269 into n
   PAS_chr4_0269_peptide [cytoplasm] → PAS_chr4_0269_peptide [nucleus]

4552. export PAS_chr4_0269 subunit from n
   PAS_chr4_0269_subunit [nucleus] → PAS_chr4_0269_subunit [cytoplasm]

4553. Importing PAS_chr4_0272 into m
   PAS_chr4_0272_peptide [cytoplasm] → PAS_chr4_0272_peptide [mitochondrion]

4554. export PAS_chr4_0272 subunit from m
   PAS_chr4_0272_subunit [mitochondrion] → PAS_chr4_0272_subunit [cytoplasm]

4555. PAS_chr4_0283_Post_translation_PSTA_sec_BIP_NEFS_complex
   5 H2O [cytoplasm] + 5 ATP [cytoplasm] + PAS_chr4_0283_translocate_3 [cytoplasm] → 5 H+ [cytoplasm] + 5 Phosphate [cytoplasm] + 5 ADP [cytoplasm] + PAS_chr4_0283 [endoplasmic reticulum]

4556. PAS_chr4_0283_Signal peptidase
   H2O [cytoplasm] + PAS_chr4_0283_translocate_3 [cytoplasm] → PAS_chr4_0283 [endoplasmic reticulum] + PAS_chr4_0283_sp [endoplasmic reticulum]

4557. PAS_chr4_0283_export sp to cytosol
   PAS_chr4_0283_sp [endoplasmic reticulum] → PAS_chr4_0283_sp [cytoplasm]

4558. PAS_chr4_0283_M9_Survaliancecplx formation of misfoled protein_Yos9p_Hrd1p_Hrd3p
   8 Ubiquitin_for_Transfer [cytoplasm] + PAS_chr4_0283_M9_misf_G5 [endoplasmic reticulum] → 8 Ubiquitin [cytoplasm] + PAS_chr4_0283_M9_misf_G6 [cytoplasm]

4559. PAS chr4 0283 M9 ERAD sec Dsk2p Rad23p Png1p Uba1p complex
   PAS_chr4_0283_M9_misf_G6 [cytoplasm] → 2 N-Acetyl-D-glucosamine 1-phosphate [cytoplasm] + 7 D-Mannose [endoplasmic reticulum] + PAS_chr4_0283_misfolding [cytoplasm]

4560. PAS_chr4_0283_M8_COPII_common_ERGLA_Sec12p_Sar1p_Sec23p_Sec24p_Erv29p COPII formation
   PAS_chr4_0283_M8_COP_coated [endoplasmic reticulum] → PAS_chr4_0283_M8_COP_coated [cytoplasm]

4561. PAS_chr4_0283_M8_COPII_common_ERGLA_Ypt1p_Uso1p_bug1p_Bet3p_Bet5p_Trs20p_Trs23p_Trs31p_Trs33p COPII fusion
   H2O [cytoplasm] + GTP [cytoplasm] + PAS_chr4_0283_M8_COP_coated [cytoplasm] → H+ [cytoplasm] + Phosphate [cytoplasm] + GDP [cytoplasm] + PAS_chr4_0283_M8 [Golgi]

4562. PAS chr4 0283 M8 GNG G4 mature transportFromGolgiToOthercompartment
   PAS_chr4_0283_M8_GNG_G4_mature [Golgi] → PAS_chr4_0283_folding [mitochondrion]

4563. PAS_chr4_0284_Post_translation_PSTA_sec_BIP_NEFS_complex
   3 H2O [cytoplasm] + 3 ATP [cytoplasm] + PAS_chr4_0284_translocate_3 [cytoplasm] → 3 H+ [cytoplasm] + 3 Phosphate [cytoplasm] + 3 ADP [cytoplasm] + PAS_chr4_0284 [endoplasmic reticulum]

4564. PAS_chr4_0284_Signal peptidase
   H2O [cytoplasm] + PAS_chr4_0284_translocate_3 [cytoplasm] → PAS_chr4_0284 [endoplasmic reticulum] + PAS_chr4_0284_sp [endoplasmic reticulum]

4565. PAS_chr4_0284_export sp to cytosol
   PAS_chr4_0284_sp [endoplasmic reticulum] → PAS_chr4_0284_sp [cytoplasm]

4566. PAS_chr4_0284_DSB_Survaliancecplx formation of misfoled protein_Yos9p_Hrd1p_Hrd3p
   8 Ubiquitin_for_Transfer [cytoplasm] + PAS_chr4_0284_DSB_misf_G5 [endoplasmic reticulum] → 8 Ubiquitin [cytoplasm] + PAS_chr4_0284_DSB_misf_G6 [cytoplasm]

4567. PAS_chr4_0284_DSB_COPII_common_ERGLA_Sec12p_Sar1p_Sec23p_Sec24p_Erv29p COPII formation
   PAS_chr4_0284_DSB_COP_coated [endoplasmic reticulum] → PAS_chr4_0284_DSB_COP_coated [cytoplasm]

4568. PAS_chr4_0284_DSB_COPII_common_ERGLA_Ypt1p_Uso1p_Bet3p_Bet5p_Trs20p_Trs23p_Trs31p_Trs33p COPII fusion
   H2O [cytoplasm] + GTP [cytoplasm] + PAS_chr4_0284_DSB_COP_coated [cytoplasm] → H+ [cytoplasm] + Phosphate [cytoplasm] + GDP [cytoplasm] + PAS_chr4_0284_DSB [Golgi]

4569. PAS chr4 0284 DSB mature transportFromGolgiToOthercompartment
   PAS_chr4_0284_DSB_mature [Golgi] → PAS_chr4_0284_folding [cytoplasm]

4570. PAS_chr4_0287_Post_translation_PSTA_sec_BIP_NEFS_complex
   15 H2O [cytoplasm] + 15 ATP [cytoplasm] + PAS_chr4_0287_translocate_3 [cytoplasm] → 15 H+ [cytoplasm] + 15 Phosphate [cytoplasm] + 15 ADP [cytoplasm] + PAS_chr4_0287 [endoplasmic reticulum]

4571. PAS_chr4_0287_Signal peptidase
   H2O [cytoplasm] + PAS_chr4_0287_translocate_3 [cytoplasm] → PAS_chr4_0287 [endoplasmic reticulum] + PAS_chr4_0287_sp [endoplasmic reticulum]

4572. PAS_chr4_0287_export sp to cytosol
   PAS_chr4_0287_sp [endoplasmic reticulum] → PAS_chr4_0287_sp [cytoplasm]

4573. PAS_chr4_0287_M9_Survaliancecplx formation of misfoled protein_Yos9p_Hrd1p_Hrd3p
   8 Ubiquitin_for_Transfer [cytoplasm] + PAS_chr4_0287_M9_misf_G5 [endoplasmic reticulum] → 8 Ubiquitin [cytoplasm] + PAS_chr4_0287_M9_misf_G6 [cytoplasm]

4574. PAS chr4 0287 M9 ERAD sec Dsk2p Rad23p Png1p Uba1p complex
   PAS_chr4_0287_M9_misf_G6 [cytoplasm] → 2 N-Acetyl-D-glucosamine 1-phosphate [cytoplasm] + 7 D-Mannose [endoplasmic reticulum] + PAS_chr4_0287_misfolding [cytoplasm]

4575. PAS_chr4_0287_M8_COPII_common_ERGLA_Sec12p_Sar1p_Sec23p_Sec24p_Erv29p COPII formation
   PAS_chr4_0287_M8_COP_coated [endoplasmic reticulum] → PAS_chr4_0287_M8_COP_coated [cytoplasm]

4576. PAS_chr4_0287_M8_COPII_common_ERGLA_Ypt1p_Uso1p_bug1p_Bet3p_Bet5p_Trs20p_Trs23p_Trs31p_Trs33p COPII fusion
   H2O [cytoplasm] + GTP [cytoplasm] + PAS_chr4_0287_M8_COP_coated [cytoplasm] → H+ [cytoplasm] + Phosphate [cytoplasm] + GDP [cytoplasm] + PAS_chr4_0287_M8 [Golgi]

4577. PAS chr4 0287 M8 GNG G4 mature LDSV Arf1p Sec3p Sec5p Sec6p Sec8p Sec10p Sec15p Exo70p Exo84p Sec4p Chc1p Clc1p
   H2O [cytoplasm] + GTP [cytoplasm] + PAS_chr4_0287_M8_GNG_G4_mature [Golgi] → H+ [cytoplasm] + Phosphate [cytoplasm] + GDP [cytoplasm] + PAS_chr4_0287_folding [cell envelope]

4578. ALAt2r_no_1_fwd_complex_formation
   PAS_chr4_0287_folding [cell envelope] → ALAt2r_no_1_fwd_complex [cytoplasm]

4579. ALAt2r_no_1_rvs_complex_formation
   PAS_chr4_0287_folding [cell envelope] → ALAt2r_no_1_rvs_complex [cytoplasm]

4580. ASNt2r_no_1_fwd_complex_formation
   PAS_chr4_0287_folding [cell envelope] → ASNt2r_no_1_fwd_complex [cytoplasm]

4581. ASNt2r_no_1_rvs_complex_formation
   PAS_chr4_0287_folding [cell envelope] → ASNt2r_no_1_rvs_complex [cytoplasm]

4582. ASPt2r_no_1_fwd_complex_formation
   PAS_chr4_0287_folding [cell envelope] → ASPt2r_no_1_fwd_complex [cytoplasm]

4583. ASPt2r_no_1_rvs_complex_formation
   PAS_chr4_0287_folding [cell envelope] → ASPt2r_no_1_rvs_complex [cytoplasm]

4584. GLNt2r_no_1_fwd_complex_formation
   PAS_chr4_0287_folding [cell envelope] → GLNt2r_no_1_fwd_complex [cytoplasm]

4585. GLNt2r_no_1_rvs_complex_formation
   PAS_chr4_0287_folding [cell envelope] → GLNt2r_no_1_rvs_complex [cytoplasm]

4586. GLUt2r_no_1_fwd_complex_formation
   PAS_chr4_0287_folding [cell envelope] → GLUt2r_no_1_fwd_complex [cytoplasm]

4587. GLUt2r_no_1_rvs_complex_formation
   PAS_chr4_0287_folding [cell envelope] → GLUt2r_no_1_rvs_complex [cytoplasm]

4588. GLYt2r_no_1_fwd_complex_formation
   PAS_chr4_0287_folding [cell envelope] → GLYt2r_no_1_fwd_complex [cytoplasm]

4589. GLYt2r_no_1_rvs_complex_formation
   PAS_chr4_0287_folding [cell envelope] → GLYt2r_no_1_rvs_complex [cytoplasm]

4590. SERt2r_no_1_fwd_complex_formation
   PAS_chr4_0287_folding [cell envelope] → SERt2r_no_1_fwd_complex [cytoplasm]

4591. SERt2r_no_1_rvs_complex_formation
   PAS_chr4_0287_folding [cell envelope] → SERt2r_no_1_rvs_complex [cytoplasm]

4592. Importing PAS_chr4_0302 into n
   PAS_chr4_0302_peptide [cytoplasm] → PAS_chr4_0302_peptide [nucleus]

4593. export PAS_chr4_0302 subunit from n
   PAS_chr4_0302_subunit [nucleus] → PAS_chr4_0302_subunit [cytoplasm]

4594. Importing PAS_chr4_0311 into m
   PAS_chr4_0311_peptide [cytoplasm] → PAS_chr4_0311_peptide [mitochondrion]

4595. export PAS_chr4_0311 subunit from m
   PAS_chr4_0311_subunit [mitochondrion] → PAS_chr4_0311_subunit [cytoplasm]

4596. Importing PAS_chr4_0323 into n
   PAS_chr4_0323_peptide [cytoplasm] → PAS_chr4_0323_peptide [nucleus]

4597. export PAS_chr4_0323 subunit from n
   PAS_chr4_0323_subunit [nucleus] → PAS_chr4_0323_subunit [cytoplasm]

Subsystem: Transport